Cardiolipin Biosynthesis CL(a-13:0/i-14:0/i-22:0/a-13:0) (SMP0046187, PW047093)

Organism: Homo sapiens
Category: Disease

Reactions and transport
1. NADH + Dihydroxyacetone phosphate + Hydrogen Ion => NAD + Glycerol 3-phosphate; catalyst: Glycerol-3-phosphate dehydrogenase [NAD(+)], cytoplasmic (GPD1)
2. Anteisotridecanoyl-CoA + Glycerol 3-phosphate => Coenzyme A + LPA(a-13:0/0:0); catalyst: Glycerol-3-phosphate acyltransferase 1, mitochondrial (GPAM)
3. LPA(a-13:0/0:0) + Isotetradecanoyl-CoA => Coenzyme A + PA(a-13:0/i-14:0); catalyst: 1-acyl-sn-glycerol-3-phosphate acyltransferase epsilon (AGPAT5)
4. Cytidine triphosphate + PA(a-13:0/i-14:0) => CDP-DG(a-13:0/i-14:0) + Pyrophosphate; catalyst: Phosphatidate cytidylyltransferase 2 (CDS2); EC 2.7.7.41
5. CDP-DG(a-13:0/i-14:0) + Glycerol 3-phosphate => Cytidine monophosphate + PGP(a-13:0/i-14:0); catalyst: CDP-diacylglycerol--glycerol-3-phosphate 3-phosphatidyltransferase, mitochondrial (PGS1); EC 2.7.8.5
6. Water + PGP(a-13:0/i-14:0) => PG(a-13:0/i-14:0) + Phosphate; catalyst: Phosphatidylglycerophosphatase and protein-tyrosine phosphatase 1 (PTPMT1)
7. CDP-DG(i-22:0/a-13:0) + PG(a-13:0/i-14:0) => Cytidine monophosphate + CL(a-13:0/i-14:0/i-22:0/a-13:0); catalyst: Cardiolipin synthase (CRLS1)

Linked pathways
Glycolysis via Dihydroxyacetone phosphate

Proteins
Phosphatidate cytidylyltransferase 2 (CDS2, O95674); Cardiolipin synthase (CRLS1, Q9UJA2); CDP-diacylglycerol--glycerol-3-phosphate 3-phosphatidyltransferase, mitochondrial (PGS1, Q32NB8); Glycerol-3-phosphate acyltransferase 1, mitochondrial (GPAM, Q9HCL2); Glycerol-3-phosphate dehydrogenase [NAD(+)], cytoplasmic (GPD1, P21695); Phosphatidylglycerophosphatase and protein-tyrosine phosphatase 1 (PTPMT1, Q8WUK0); 1-acyl-sn-glycerol-3-phosphate acyltransferase epsilon (AGPAT5, Q9NUQ2)

Metabolites
Anteisotridecanoyl-CoA; CDP-DG(a-13:0/i-14:0); CDP-DG(i-22:0/a-13:0); CL(a-13:0/i-14:0/i-22:0/a-13:0); Coenzyme A; Cytidine monophosphate; Cytidine triphosphate; Dihydroxyacetone phosphate; Glycerol 3-phosphate; Hydrogen Ion; Isotetradecanoyl-CoA; LPA(a-13:0/0:0); NAD; NADH; PA(a-13:0/i-14:0); PG(a-13:0/i-14:0); PGP(a-13:0/i-14:0); Phosphate; Pyrophosphate; Water

Summary
Cardiolipin (CL) is an important component of the inner mitochondrial membrane where it constitutes about 20% of the total lipid composition. It is essential for the optimal function of numerous enzymes that are involved in mitochondrial energy metabolism. (Wikipedia) Cardiolipin biosynthesis occurs mainly in the mitochondria, but there also exists an alternative synthesis route for CDP-diacylglycerol that takes place in the endoplasmic reticulum. This second route may supplement this pathway. All membrane-localized enzymes are coloured dark green in the image. First, dihydroxyacetone phosphate (or glycerone phosphate) from glycolysis is used by the cytosolic enzyme glycerol-3-phosphate dehydrogenase [NAD(+)] to synthesize sn-glycerol 3-phosphate. Second, the mitochondrial outer membrane enzyme glycerol-3-phosphate acyltransferase esterifies an acyl-group to the sn-1 position of sn-glycerol 3-phosphate to form 1-acyl-sn-glycerol 3-phosphate (lysophosphatidic acid or LPA). Third, the enzyme 1-acyl-sn-glycerol-3-phosphate acyltransferase converts LPA into phosphatidic acid (PA or 1,2-diacyl-sn-glycerol 3-phosphate) by esterifying an acyl-group to the sn-2 position of the glycerol backbone. PA is then transferred to the inner mitochondrial membrane to continue cardiolipin synthesis. Fourth, magnesium-dependent phosphatidate cytidylyltransferase catalyzes the conversion of PA into CDP-diacylglycerol. Fifth, CDP-diacylglycerol--glycerol-3-phosphate 3-phosphatidyltransferase synthesizes phosphatidylglycerophosphate (PGP). Sixth, phosphatidylglycerophosphatase and protein-tyrosine phosphatase dephosphorylates PGP to form phosphatidylglycerol (PG). Last, cardiolipin synthase catalyzes the synthesis of cardiolipin by transferring a phosphatidyl group from a second CDP-diacylglycerol to PG. It requires a divalent metal cation cofactor. Newly synthesized cardiolipins undergo remodeling, a process carried out by the enzyme tafazzin. A mutated tafazzin gene disrupts this post-synthetic remodeling and causes Barth syndrome (BTHS), an X-linked human disease (PMID: 16973164). BTHS patients seem to lack acyl specificity and consequently, many potential cardiolipin species can exist (PMID: 16226238).

References
PMID 16678169, PMID 21173190, PMID 22409430, PMID 18238778, PMID 16460752, PMID 24549054, PMID 7772607, PMID 14702039, PMID 17974005